iECS88_1305 (pascalaldo/bigg_models_data): Nucleotide Salvage Pathway
Organism: an organism or community that the file does not name
141 reactions and 77 genes.

- H2O + 2',3'-Cyclic UMP => H+ + 3'-UMP in the periplasm. 2',3'-cyclic-nucleotide phosphodiesterase (UMP) (periplasm) (EC 3.1.4.16), encoded by ECS88_4807.
- 3'-UMP + H2O => Phosphate + Uridine in the periplasm. 3'-nucleotidase (UMP) (periplasm) (EC 3.1.3.6), encoded by ECS88_4807.
- 2',3'-Cyclic CMP + H2O => H+ + 3'-cmp in the periplasm. 2',3'-cyclic-nucleotide phosphodiesterase (CMP) (periplasm) (EC 3.1.4.16), encoded by ECS88_4807.
- 3'-cmp + H2O => Phosphate + Cytidine in the periplasm. 3'-nucleotidase (CMP) (periplasm) (EC 3.1.3.6), encoded by ECS88_4807.
- H2O + 2',3'-Cyclic AMP => 3'-AMP + H+ in the periplasm. 2',3'-cyclic-nucleotide phosphodiesterase (AMP) (periplasm) (EC 3.1.4.16), encoded by ECS88_4807.
- 3'-AMP + H2O => Phosphate + Adenosine in the periplasm. 3'-nucleotidase (AMP) (periplasm) (EC 3.1.3.6), encoded by ECS88_4807.
- H2O + 2',3'-Cyclic GMP => H+ + 3'-GMP in the periplasm. 2',3'-cyclic-nucleotide phosphodiesterase (GMP) (periplasm) (EC 3.1.4.16), encoded by ECS88_4807.
- H2O + 3'-GMP => Guanosine + Phosphate in the periplasm. 3'-nucleotidase (GMP) (periplasm) (EC 3.1.3.6), encoded by ECS88_4807.
- AMP + ATP <=> 2 ADP in the cytosol. adenylate kinase (EC 2.7.4.3), encoded by ECS88_0471.
- AMP + GTP <=> GDP + ADP in the cytosol. adentylate kinase (GTP) (EC 2.7.4.10, 2.7.4.4), encoded by ECS88_0471.
- ATP => cAMP + Diphosphate in the cytosol. adenylate cyclase (EC 4.6.1.1), encoded by ECS88_4229.
- cAMP + H2O => AMP + H+ in the cytosol. 3',5'-cyclic-nucleotide phosphodiesterase (EC 3.1.4.17, 3.1.4.53), encoded by ECS88_1577.
- ADPribose + H2O => AMP + 2 H+ + alpha-D-Ribose 5-phosphate in the cytosol. ADPribose diphosphatase (EC 3.6.1.13), encoded by ECS88_3783 or ECS88_3428.
- H2O + AMP => alpha-D-Ribose 5-phosphate + Adenine in the cytosol. AMP nucleosidase (EC 3.2.2.4), encoded by ECS88_2050.
- Adenine + H2O + H+ => Hypoxanthine + Ammonium in the cytosol. adenine deaminase (EC 3.5.4.2), encoded by ECS88_4090.
- Hypoxanthine + H2O + NAD+ => Xanthine + H+ + NADH in the cytosol. hypoxanthine dehydrogenase (EC 1.17.1.4), encoded by ECS88_3145 and ECS88_3146 and ECS88_3147.
- Phosphate + Xanthosine <=> Xanthine + alpha-D-Ribose 1-phosphate in the cytosol. purine-nucleoside phosphorylase (Xanthosine) (EC 2.4.2.-, 2.4.2.1), encoded by ECS88_2596.
- Phosphate + Adenosine <=> Adenine + alpha-D-Ribose 1-phosphate in the cytosol. purine-nucleoside phosphorylase (Adenosine) (EC 2.4.2.1), encoded by ECS88_5065.
- 5-Phospho-alpha-D-ribose 1-diphosphate + Adenine => Diphosphate + AMP in the cytosol. adenine phosphoribosyltransferase (EC 2.4.2.7, 2.4.2.8), encoded by ECS88_0466.
- Phosphate + Deoxyadenosine <=> Adenine + 2-Deoxy-D-ribose 1-phosphate in the cytosol. purine-nucleoside phosphorylase (Deoxyadenosine) (EC 2.4.2.1), encoded by ECS88_5065.
- Phosphate + Deoxyuridine <=> Uracil + 2-Deoxy-D-ribose 1-phosphate in the cytosol. deoxyuridine phosphorylase (EC 2.4.2.1, 2.4.2.2, 2.4.2.3), encoded by ECS88_5063 or ECS88_5065.
- Phosphate + Deoxyguanosine <=> Guanine + 2-Deoxy-D-ribose 1-phosphate in the cytosol. purine-nucleoside phosphorylase (Deoxyguanosine) (EC 2.4.2.1, 2.4.2.4), encoded by ECS88_2596 or ECS88_5065.
- Phosphate + Deoxyinosine <=> Hypoxanthine + 2-Deoxy-D-ribose 1-phosphate in the cytosol. purine-nucleoside phosphorylase (Deoxyinosine) (EC 2.4.2.1, 2.4.2.4), encoded by ECS88_2596 or ECS88_5065.
- Phosphate + Thymidine <=> Thymine + 2-Deoxy-D-ribose 1-phosphate in the cytosol. thymidine phosphorylase (EC 2.4.2.2, 2.4.2.4), encoded by ECS88_5063.
- Hypoxanthine + 5-Phospho-alpha-D-ribose 1-diphosphate => Diphosphate + IMP in the cytosol. hypoxanthine phosphoribosyltransferase (Hypoxanthine) (EC 2.4.2.8), encoded by ECS88_0273 or ECS88_0134.
- H2O + IMP => Phosphate + Inosine in the cytosol. 5'-nucleotidase (IMP) (EC 3.1.3.5, 3.1.3.99), encoded by ECS88_3014.
- H2O + Inosine => Hypoxanthine + D-Ribose in the cytosol. Inosine hydrolase (EC 3.2.2.1, 3.2.2.2, 3.2.2.8), encoded by ECS88_0029.
- Phosphate + Inosine <=> Hypoxanthine + alpha-D-Ribose 1-phosphate in the cytosol. purine-nucleoside phosphorylase (Inosine) (EC 2.4.2.1, 2.4.2.15), encoded by ECS88_2596 or ECS88_5065.
- Phosphate + Guanosine <=> Guanine + alpha-D-Ribose 1-phosphate in the cytosol. purine-nucleoside phosphorylase (Guanosine) (EC 2.4.2.1, 2.4.2.15), encoded by ECS88_2596 or ECS88_5065.
- Guanine + H2O + H+ => Xanthine + Ammonium in the cytosol. guanine deaminase (EC 3.5.4.3), encoded by ECS88_3162.
- NAD+ + Xanthine + H2O => H+ + Urate + NADH in the cytosol. xanthine dehydrogenase (EC 1.17.1.4), encoded by ECS88_3145 and ECS88_3146 and ECS88_3147.
- 5-Phospho-alpha-D-ribose 1-diphosphate + Xanthine => Xanthosine 5'-phosphate + Diphosphate in the cytosol. xanthine phosphoribosyltransferase (EC 2.4.2.22, 2.4.2.8), encoded by ECS88_0273.
- Xanthosine 5'-phosphate + H2O => Phosphate + Xanthosine in the cytosol. 5'-nucleotidase (XMP) (EC 3.1.3.5), encoded by ECS88_3014.
- H2O + Xanthosine => D-Ribose + Xanthine in the cytosol. Xanthosine hydrolase (EC 3.2.2.1), encoded by ECS88_0029.
- Guanine + 5-Phospho-alpha-D-ribose 1-diphosphate => Diphosphate + GMP in the cytosol. guanine phosphoribosyltransferase (EC 2.4.2.22, 2.4.2.7, 2.4.2.8), encoded by ECS88_0273 or ECS88_0134.
- ATP + GMP <=> GDP + ADP in the cytosol. guanylate kinase (GMP:ATP) (EC 2.7.4.8), encoded by ECS88_4063.
- GMP + H2O => Phosphate + Guanosine in the cytosol. 5'-nucleotidase (GMP) (EC 3.1.3.5), encoded by ECS88_3014.
- ATP + Guanosine => ADP + GMP + H+ in the cytosol. guanosine kinase (EC 2.7.1.73), encoded by ECS88_0474.
- Phosphate + Uridine <=> Uracil + alpha-D-Ribose 1-phosphate in the cytosol. pyrimidine-nucleoside phosphorylase (uracil) (EC 2.4.2.2, 2.4.2.3), encoded by ECS88_4275.
- NAD+ + 5,6-dihydrouracil <=> H+ + Uracil + NADH in the cytosol. dihydrouracil dehydrogenase (NAD) (EC 1.3.1.1), encoded by ECS88_2293 and ECS88_2292.
- H+ + O2 + Uracil + NADH => NAD+ + Ureidoacrylate peracid in the cytosol. pyrimidine oxygenase, encoded by ECS88_1028 and ECS88_1023.
- Ureidoacrylate peracid + H2O => Peroxyaminoacrylate + Carbamate + H+ in the cytosol. peroxyureidoacrylate hydrolase (EC 3.5.1.110), encoded by ECS88_1027.
- Carbamate + 2 H+ => CO2 + Ammonium in the cytosol. carbamate deaminase (EC 3.5.1.110, 4.2.1.104), spontaneous (no gene).
- Peroxyaminoacrylate + NADH => NAD+ + 3-Aminoacrylate + H2O in the cytosol. peroxyaminoacrylate reductase, encoded by ECS88_1026.
- 3-Aminoacrylate + H2O + H+ => Ammonium + Malonate semialdehyde in the cytosol. 3-aminoacrylate hydrolase (EC 3.5.1.-), encoded by ECS88_1025.
- Malonate semialdehyde + NADPH + H+ => NADP+ + 3-Hydroxypropanoate in the cytosol. malonic semialdehyde reductase (EC 1.1.1.-, 1.1.1.298), encoded by ECS88_1024 or ECS88_1619.
- Uracil + 5-Phospho-alpha-D-ribose 1-diphosphate => Diphosphate + UMP in the cytosol. uracil phosphoribosyltransferase (EC 2.4.2.9), encoded by ECS88_2669.
- H2O + UMP => Phosphate + Uridine in the cytosol. 5'-nucleotidase (UMP) (EC 3.1.3.5), encoded by ECS88_3014 or ECS88_4995.
- Uridine + GTP => GDP + H+ + UMP in the cytosol. uridine kinase (GTP:Uridine) (EC 2.7.1.48), encoded by ECS88_2165.
- ATP + UMP <=> ADP + UDP in the cytosol. UMP kinase (EC 2.7.4.14, 2.7.4.22, 2.7.4.4), encoded by ECS88_0938 or ECS88_0181.
- ATP + Inosine => ADP + H+ + IMP in the cytosol. insosine kinase (EC 2.7.1.73), encoded by ECS88_0474.
- 2 ATP + H+ => P1,P4-Bis(5'-adenosyl) tetraphosphate + Diphosphate in the cytosol. Ap4A synthetase (EC 2.7.7), encoded by ECS88_3170.
- P1,P4-Bis(5'-adenosyl) tetraphosphate + H2O => 2 ADP + 2 H+ in the cytosol. Ap4A hydrolase (EC 3.6.1.41), encoded by ECS88_0054.
- P1,P5-Bis(5'-adenosyl) pentaphosphate + H2O => ATP + ADP + 2 H+ in the cytosol. Ap5A hydrolase (EC 3.6.1.61), encoded by ECS88_0054.
- ATP + H2O + H+ => ITP + Ammonium in the cytosol. ATP amine hydrolysis (spontaneous) (EC 3.5.4.17, 3.5.4.18), spontaneous (no gene).
- ITP + AMP <=> ADP + IDP in the cytosol. adentylate kinase (ITP), encoded by ECS88_0471.
- ITP + H2O => Phosphate + IDP + H+ in the cytosol. nucleoside-triphosphatase (ITP) (EC 3.6.1, 3.6.1.5), encoded by ECS88_4749 or ECS88_5077.
- ITP + H2O => Diphosphate + H+ + IMP in the cytosol. Nucleoside triphosphate pyrophosphorylase (itp) (EC 3.6.1.-, 3.6.1.8, 3.6.1.9), encoded by ECS88_3236.
- CMP + H2O => Cytosine + alpha-D-Ribose 5-phosphate in the cytosol. CMP nucleosidase (EC 3.2.2.10), no gene assigned.
- Cytosine + H2O + H+ => Uracil + Ammonium in the cytosol. Cytosine deaminase (EC 3.5.4.1), encoded by ECS88_0348.
- CMP + ATP <=> CDP + ADP in the cytosol. cytidylate kinase (CMP) (EC 2.7.4.14, 2.7.4.25), encoded by ECS88_0938.
- ATP + CDP <=> ADP + CTP in the cytosol. nucleoside-diphosphate kinase (ATP:CDP) (EC 2.7.4.6), encoded by ECS88_2694 or ECS88_0471.
- H2O + CTP => Phosphate + CDP + H+ in the cytosol. nucleoside-triphosphatase (CTP) (EC 3.6.1.15, 3.6.1.5), encoded by ECS88_4749.
- CDP + Reduced thioredoxin => Oxidized thioredoxin + dCDP + H2O in the cytosol. ribonucleoside-diphosphate reductase (CDP) (EC 1.17.4.1), encoded by ((ECS88_2382 and ECS88_2383) and ECS88_4203) or ((ECS88_2382 and ECS88_2383) and ECS88_2757).
- dCMP + ATP <=> dCDP + ADP in the cytosol. cytidylate kinase (dCMP) (EC 2.7.4.13, 2.7.4.14, 2.7.4.25), encoded by ECS88_0938.
- dCDP + ATP <=> ADP + dCTP in the cytosol. nucleoside-diphosphate kinase (ATP:dCDP) (EC 2.7.4.6), encoded by ECS88_0471 or ECS88_2694.
- dCTP + H2O + H+ => Ammonium + dUTP in the cytosol. dCTP deaminase (EC 3.5.4.13), encoded by ECS88_2164.
- H2O + dUTP => Diphosphate + dUMP + H+ in the cytosol. dUTP diphosphatase (EC 3.6.1.-, 3.6.1.23, 3.6.1.9), encoded by ECS88_4054 or ECS88_2400.
- H2O + dUMP => Phosphate + Deoxyuridine in the cytosol. 5'-nucleotidase (dUMP) (EC 3.1.3.5, 3.1.3.89), encoded by ECS88_2438 or ECS88_3014 or ECS88_4995.
- ATP + Deoxyuridine => ADP + dUMP + H+ in the cytosol. deoxyuridine kinase (ATP:Deoxyuridine) (EC 2.7.1.145, 2.7.1.21), encoded by ECS88_1306.
- dUMP + 5,10-Methylenetetrahydrofolate => 7,8-Dihydrofolate + dTMP in the cytosol. thymidylate synthase (EC 2.1.1.45), encoded by ECS88_3122.
- ATP + dTMP <=> dTDP + ADP in the cytosol. dTMP kinase (EC 2.7.4.12, 2.7.4.13, 2.7.4.9), encoded by ECS88_1112.
- ATP + dTDP <=> ADP + dTTP in the cytosol. nucleoside-diphosphate kinase (ATP:dTDP) (EC 2.7.4.6), encoded by ECS88_0471 or ECS88_2694.
- dTTP + H2O => Diphosphate + H+ + dTMP in the cytosol. Nucleoside triphosphate pyrophosphorylase (dttp) (EC 3.6.1.19, 3.6.1.9), encoded by ECS88_3049 or ECS88_2400.
- H2O + dTMP => Phosphate + Thymidine in the cytosol. 5'-nucleotidase (dTMP) (EC 3.1.3.35, 3.1.3.5, 3.1.3.89), encoded by ECS88_2438 or ECS88_3014 or ECS88_4995.
- ATP + Thymidine => ADP + H+ + dTMP in the cytosol. thymidine kinase (ATP:thymidine) (EC 2.7.1.145, 2.7.1.21), encoded by ECS88_1306.
- ATP + dUMP <=> ADP + dUDP in the cytosol. uridylate kinase dUMP (EC 2.7.4.13, 2.7.4.4, 2.7.4.9), encoded by ECS88_0181.
- ATP + dUDP <=> ADP + dUTP in the cytosol. nucleoside-diphosphate kinase (ATP:dUDP) (EC 2.7.4.6), encoded by ECS88_2694 or ECS88_0471.
- dCTP + H2O => dCMP + Diphosphate + H+ in the cytosol. Nucleoside triphosphate pyrophosphorylase (dctp) (EC 3.6.1.12, 3.6.1.65, 3.6.1.9), encoded by ECS88_3049 or ECS88_2400 or ECS88_1811.
- dCMP + H2O => Phosphate + Deoxycytidine in the cytosol. 5'-nucleotidase (dCMP) (EC 3.1.3.5, 3.1.3.89), encoded by ECS88_3014 or ECS88_2438.
- Deoxycytidine + H2O + H+ => Deoxyuridine + Ammonium in the cytosol. deoxycytidine deaminase (EC 3.5.4.5), encoded by ECS88_2289.
- CDP + glutaredoxin (reduced) => dCDP + H2O + glutaredoxin (oxidized) in the cytosol. ribonucleoside-diphosphate reductase (CDP) (glutaredoxin), encoded by (ECS88_0866 and (ECS88_2941 and ECS88_2942)) or (ECS88_4027 and (ECS88_2941 and ECS88_2942)) or (ECS88_1703 and (ECS88_2941 and ECS88_2942)) or (ECS88_1078 and (ECS88_2941 and ECS88_2942)).
- H2O + CTP => CMP + Diphosphate + H+ in the cytosol. Nucleoside triphosphate pyrophosphorylase (ctp) (EC 3.6.1.65, 3.6.1.8, 3.6.1.9), encoded by ECS88_1811 or ECS88_3049.
- 2 Flavodoxin reduced + 2 H+ + CTP => 2 flavodoxin semi oxidized + dCTP + H2O in the cytosol. ribonucleoside-triphosphate reductase (CTP) (flavodoxin), encoded by (ECS88_0721 and ECS88_4374 and ECS88_4828 and ECS88_4827) or (ECS88_3175 and ECS88_4374 and ECS88_4828 and ECS88_4827) or (ECS88_0721 and ECS88_4828) or (ECS88_3175 and ECS88_4828).
- P1,P4-Bis(5'-guanosyl) tetraphosphate + H2O => 2 GDP + 2 H+ in the cytosol. Gp4G hydrolase, encoded by ECS88_0054.
- H2O + H+ + GTP => XTP + Ammonium in the cytosol. GTP amine hydrolysis (spontaneous), spontaneous (no gene).
- XTP + H2O => Phosphate + XDP + H+ in the cytosol. nucleoside-triphosphatase (XTP) (EC 3.6.1), encoded by ECS88_5077.
- XTP + H2O => Xanthosine 5'-phosphate + Diphosphate + H+ in the cytosol. Nucleoside triphosphate pyrophosphorylase (xtp) (EC 3.6.1.-, 3.6.1.66), encoded by ECS88_3236.
- GTP => 3',5'-Cyclic GMP + Diphosphate in the cytosol. guanylate cyclase (EC 4.6.1.1, 4.6.1.2), no gene assigned.
- H2O + 3',5'-Cyclic GMP => GMP + H+ in the cytosol. 3',5'-cyclic-nucleotide phosphodiesterase (EC 3.1.4.17, 3.1.4.35), encoded by ECS88_1577.
- GDP + ATP <=> ADP + GTP in the cytosol. nucleoside-diphosphate kinase (ATP:GDP) (EC 2.7.4.6), encoded by ECS88_0471 or ECS88_2694.
- ATP + UDP <=> UTP + ADP in the cytosol. nucleoside-diphosphate kinase (ATP:UDP) (EC 2.7.4.6), encoded by ECS88_0471 or ECS88_2694.
- UTP + H2O => Diphosphate + UMP + H+ in the cytosol. Nucleoside triphosphate pyrophosphorylase (utp) (EC 3.6.1.8, 3.6.1.9), encoded by ECS88_3049.
- UTP + 2 H+ + 2 Flavodoxin reduced => H2O + dUTP + 2 flavodoxin semi oxidized in the cytosol. ribonucleoside-triphosphate reductase (UTP) (flavodoxin), encoded by (ECS88_0721 and ECS88_4374 and ECS88_4828 and ECS88_4827) or (ECS88_3175 and ECS88_4374 and ECS88_4828 and ECS88_4827) or (ECS88_0721 and ECS88_4828) or (ECS88_3175 and ECS88_4828).
- ATP + Nicotinate D-ribonucleotide + H+ <=> Diphosphate + Deamino-NAD+ in the cytosol. nicotinate-nucleotide adenylyltransferase (EC 2.7.7.1, 2.7.7.18), encoded by ECS88_0681.
- H2O + Xanthosine 5'-phosphate => Xanthosine + Phosphate in the periplasm. 5'-nucleotidase (XMP) (EC 3.1.3.5), encoded by ECS88_0477 or ECS88_4544.
- H2O + IMP => Phosphate + Inosine in the periplasm. 5'-nucleotidase (IMP) (EC 3.1.3.5, 3.1.3.99), encoded by ECS88_0477 or ECS88_4544.
- H2O + dIMP => Deoxyinosine + Phosphate in the periplasm. 5'-nucleotidase (dIMP) (periplasm), encoded by ECS88_0477 or ECS88_4544.
- H2O + dUMP => Deoxyuridine + Phosphate in the periplasm. 5'-nucleotidase (dUMP) (EC 3.1.3.5, 3.1.3.89), encoded by ECS88_0477 or ECS88_4544.
- H2O + UMP => Phosphate + Uridine in the periplasm. 5'-nucleotidase (UMP) (EC 3.1.3.5), encoded by ECS88_0477 or ECS88_4544.
- dCMP + H2O => Deoxycytidine + Phosphate in the periplasm. 5'-nucleotidase (dCMP) (EC 3.1.3.5, 3.1.3.89), encoded by ECS88_0477 or ECS88_4544.
- CMP + H2O => Phosphate + Cytidine in the cytosol. 5'-nucleotidase (CMP) (EC 3.1.3.5, 3.1.3.91), encoded by ECS88_3014.
- Cytidine + H2O + H+ => Uridine + Ammonium in the cytosol. cytidine deaminase (EC 3.5.4.5), encoded by ECS88_2289.
- Cytidine + GTP => CMP + GDP + H+ in the cytosol. cytidine kinase (GTP) (EC 2.7.1.213, 2.7.1.48), encoded by ECS88_2165.
- H2O + CMP => Phosphate + Cytidine in the periplasm. 5'-nucleotidase (CMP) (EC 3.1.3.5, 3.1.3.91), encoded by ECS88_0477 or ECS88_4544.
- H2O + dTMP => Thymidine + Phosphate in the periplasm. 5'-nucleotidase (dTMP) (EC 3.1.3.35, 3.1.3.5, 3.1.3.89), encoded by ECS88_0477 or ECS88_4544.
- H2O + dAMP => Phosphate + Deoxyadenosine in the periplasm. 5'-nucleotidase (dAMP) (EC 3.1.3.5, 3.1.3.89), encoded by ECS88_0477 or ECS88_4544.
- AMP + H2O => Phosphate + Adenosine in the cytosol. 5'-nucleotidase (AMP) (EC 3.1.3.5), encoded by ECS88_3014.
- H2O + Adenosine + H+ => Ammonium + Inosine in the cytosol. Adenosine deaminase (EC 3.5.4.4), encoded by ECS88_1670.
- ATP + Adenosine => AMP + ADP + H+ in the cytosol. adenosine kinase (EC 2.7.1.20, 2.7.1.74), encoded by ECS88_0471.
- H2O + AMP => Adenosine + Phosphate in the periplasm. 5'-nucleotidase (AMP) (EC 3.1.3.5), encoded by ECS88_0477 or ECS88_4544.
- H2O + dGMP => Deoxyguanosine + Phosphate in the periplasm. 5'-nucleotidase (dGMP) (EC 3.1.3.5, 3.1.3.89), encoded by ECS88_0477 or ECS88_4544.
- H2O + GMP => Guanosine + Phosphate in the periplasm. 5'-nucleotidase (GMP) (EC 3.1.3.5), encoded by ECS88_0477 or ECS88_4544.
- ATP + H2O => Phosphate + ADP + H+ in the cytosol. nucleoside-triphosphatase (ATP) (EC 3.6.1.15, 3.6.1.3, 3.6.1.5), encoded by ECS88_4749.
- H2O + GTP => Phosphate + GDP + H+ in the cytosol. nucleoside-triphosphatase (GTP) (EC 3.6.1.15, 3.6.1.5, 3.6.5.1), encoded by ECS88_4749.
- H2O + GTP => H+ + GDP + Phosphate in the periplasm. nucleoside-triphosphatase (GTP) (periplasm) (EC 3.6.1.15, 3.6.1.5, 3.6.5.1), encoded by ECS88_1002.
- H2O + GTP => Diphosphate + GMP + H+ in the cytosol. Nucleoside triphosphate pyrophosphorylase (gtp) (EC 3.6.1.-, 3.6.1.8, 3.6.1.9), encoded by ECS88_0103 or ECS88_3049.
- H2O + ATP => AMP + Diphosphate + H+ in the cytosol. Nucleoside triphosphate pyrophosphorylase (atp) (EC 3.6.1.8, 3.6.1.9), encoded by ECS88_3049.
- H2O + GTP => Guanosine + Inorganic triphosphate in the cytosol. Nucleoside triphosphate tripolyhydrolase, encoded by ECS88_0171.
- ADP + Reduced thioredoxin => dADP + Oxidized thioredoxin + H2O in the cytosol. ribonucleoside-diphosphate reductase (ADP) (EC 1.17.4.1), encoded by ((ECS88_2382 and ECS88_2383) and ECS88_2757) or ((ECS88_2382 and ECS88_2383) and ECS88_4203).
- dAMP + ATP <=> dADP + ADP in the cytosol. deoxyadenylate kinase (EC 2.7.4.11, 2.7.4.13, 2.7.4.3), encoded by ECS88_0471.
- dADP + ATP <=> ADP + dATP in the cytosol. nucleoside-diphosphate kinase (ATP:dADP) (EC 2.7.4.6), encoded by ECS88_0471 or ECS88_2694.
- H2O + H+ + dATP => dITP + Ammonium in the cytosol. dATP amine hydrolysis (spontaneous), spontaneous (no gene).
- dITP + H2O => Phosphate + dIDP + H+ in the cytosol. nucleoside-triphosphatase (dITP), encoded by ECS88_5077.
- dITP + H2O => Diphosphate + dIMP + H+ in the cytosol. Nucleoside triphosphate pyrophosphorylase (ditp) (EC 3.6.1.-, 3.6.1.66), encoded by ECS88_3236.
- H2O + dIMP => Phosphate + Deoxyinosine in the cytosol. 5'-nucleotidase (dIMP), encoded by ECS88_2438 or ECS88_3014.
- H2O + dATP => Diphosphate + H+ + dAMP in the cytosol. Nucleoside triphosphate pyrophosphorylase (datp) (EC 3.6.1.19, 3.6.1.9), encoded by ECS88_3049 or ECS88_1923.
- H2O + dAMP => Phosphate + Deoxyadenosine in the cytosol. 5'-nucleotidase (dAMP) (EC 3.1.3.5, 3.1.3.89), encoded by ECS88_2438 or ECS88_3014.
- Deoxyadenosine + H2O + H+ => Deoxyinosine + Ammonium in the cytosol. Deoxyadenosine deaminase (EC 3.5.4.4), encoded by ECS88_1670.
- ADP + glutaredoxin (reduced) => dADP + glutaredoxin (oxidized) + H2O in the cytosol. ribonucleoside-diphosphate reductase (ADP) (glutaredoxin), encoded by (ECS88_1078 and (ECS88_2941 and ECS88_2942)) or (ECS88_4027 and (ECS88_2941 and ECS88_2942)) or (ECS88_1703 and (ECS88_2941 and ECS88_2942)) or (ECS88_0866 and (ECS88_2941 and ECS88_2942)).
- GDP + Reduced thioredoxin => Oxidized thioredoxin + dGDP + H2O in the cytosol. ribonucleoside-diphosphate reductase (GDP) (EC 1.17.4.1), encoded by ((ECS88_2382 and ECS88_2383) and ECS88_4203) or ((ECS88_2382 and ECS88_2383) and ECS88_2757).
- dGMP + ATP <=> ADP + dGDP in the cytosol. deoxyguanylate kinase (dGMP:ATP) (EC 2.7.4.12, 2.7.4.13, 2.7.4.8), encoded by ECS88_4063.
- ATP + dGDP <=> ADP + dGTP in the cytosol. nucleoside-diphosphate kinase (ATP:dGDP) (EC 2.7.4.6), encoded by ECS88_0471 or ECS88_2694.
- H2O + dGTP => Diphosphate + dGMP + H+ in the cytosol. Nucleoside triphosphate pyrophosphorylase (dgtp) (EC 3.6.1.-, 3.6.1.19, 3.6.1.9), encoded by ECS88_0103 or ECS88_3049.
- H2O + dGMP => Phosphate + Deoxyguanosine in the cytosol. 5'-nucleotidase (dGMP) (EC 3.1.3.5, 3.1.3.89), encoded by ECS88_2438 or ECS88_3014.
- dGTP + H2O => Deoxyguanosine + Inorganic triphosphate in the cytosol. Nucleoside triphosphate tripolyhydrolase (EC 3.1.5.1), encoded by ECS88_0171.
- GDP + glutaredoxin (reduced) => dGDP + H2O + glutaredoxin (oxidized) in the cytosol. ribonucleoside-diphosphate reductase (GDP) (glutaredoxin), encoded by (ECS88_0866 and (ECS88_2941 and ECS88_2942)) or (ECS88_4027 and (ECS88_2941 and ECS88_2942)) or (ECS88_1078 and (ECS88_2941 and ECS88_2942)) or (ECS88_1703 and (ECS88_2941 and ECS88_2942)).
- UDP + Reduced thioredoxin => Oxidized thioredoxin + H2O + dUDP in the cytosol. ribonucleoside-diphosphate reductase (UDP) (EC 1.17.4.1), encoded by ((ECS88_2382 and ECS88_2383) and ECS88_4203) or ((ECS88_2382 and ECS88_2383) and ECS88_2757).
- glutaredoxin (reduced) + UDP => H2O + dUDP + glutaredoxin (oxidized) in the cytosol. ribonucleoside-diphosphate reductase (UDP) (glutaredoxin), encoded by (ECS88_0866 and (ECS88_2941 and ECS88_2942)) or (ECS88_1078 and (ECS88_2941 and ECS88_2942)) or (ECS88_4027 and (ECS88_2941 and ECS88_2942)) or (ECS88_1703 and (ECS88_2941 and ECS88_2942)).
- ATP + 2 Flavodoxin reduced + 2 H+ => 2 flavodoxin semi oxidized + H2O + dATP in the cytosol. ribonucleoside-triphosphate reductase (ATP) (flavodoxin), encoded by (ECS88_0721 and ECS88_4374 and ECS88_4828 and ECS88_4827) or (ECS88_3175 and ECS88_4374 and ECS88_4828 and ECS88_4827) or (ECS88_0721 and ECS88_4828) or (ECS88_3175 and ECS88_4828).
- 2 Flavodoxin reduced + 2 H+ + GTP => 2 flavodoxin semi oxidized + dGTP + H2O in the cytosol. ribonucleoside-triphosphate reductase (GTP) (flavodoxin), encoded by (ECS88_0721 and ECS88_4374 and ECS88_4828 and ECS88_4827) or (ECS88_3175 and ECS88_4374 and ECS88_4828 and ECS88_4827) or (ECS88_0721 and ECS88_4828) or (ECS88_3175 and ECS88_4828).